# Alanine, aspartate and glutamate metabolism - Escherichia coli O104:H4 2009EL-2050 (EAEC)
KEGG pathway esm00250
Organism: Escherichia coli O104:H4 2009EL-2050 (EAEC) (Prokaryotes > Bacteria > Enterobacteria > Escherichia)
Projected from a reference pathway through KEGG orthologs, so not all of it need apply to this organism.
Class: Metabolism > Amino acid metabolism

## GABA (gamma-Aminobutyrate) shunt (module M00027, complete in this genome)
Step 1: L-Glutamate => 4-Aminobutanoate. L-Glutamate <=> 4-Aminobutanoate + CO2 (R00261, EC 4.1.1.15). Catalysed by glutamate decarboxylase: O3M_01340, O3M_12995.
Step 2: 4-Aminobutanoate <=> Succinate semialdehyde. 4-Aminobutanoate + 2-Oxoglutarate <=> Succinate semialdehyde + L-Glutamate (R01648, EC 2.6.1.19). Catalysed by 4-aminobutyrate aminotransferase: O3M_13795; 4-aminobutyrate aminotransferase / (S)-3-amino-2-methylpropionate transaminase / 5-aminovalerate transaminase: O3M_06285.
Step 3: Succinate semialdehyde => Succinate. Succinate semialdehyde + NAD+ + H2O <=> Succinate + NADH + H+ (R00713, EC 1.2.1.16, 1.2.1.24). Catalysed by succinate-semialdehyde dehydrogenase / glutarate-semialdehyde dehydrogenase: gabD (O3M_06290); succinate-semialdehyde dehydrogenase: O3M_12815. Alternatively: Succinate semialdehyde + NADP+ + H2O <=> Succinate + NADPH + H+ (R00714, EC 1.2.1.16, 1.2.1.79). Catalysed by succinate-semialdehyde dehydrogenase / glutarate-semialdehyde dehydrogenase: gabD; succinate-semialdehyde dehydrogenase: O3M_12815.

## Further reactions
* L-Glutamate <=> Ammonia + 2-Oxoglutarate. L-Glutamate + NADP+ + H2O <=> 2-Oxoglutarate + Ammonia + NADPH + H+ (R00248, EC 1.4.1.13, 1.4.1.4). Catalysed by glutamate dehydrogenase (NADP+): O3M_11135; glutamate synthase (NADPH) large chain: gltB (O3M_02925); glutamate synthase (NADPH) small chain: gltD (O3M_02920).
* L-Glutamine + 2-Oxoglutarate => L-Glutamate. 2 L-Glutamate + NADP+ <=> L-Glutamine + 2-Oxoglutarate + NADPH + H+ (R00114, EC 1.4.1.13). Catalysed by glutamate synthase (NADPH) large chain: gltB; glutamate synthase (NADPH) small chain: gltD.
* L-Glutamate => L-Glutamine. ATP + L-Glutamate + Ammonia <=> ADP + Orthophosphate + L-Glutamine (R00253, EC 6.3.1.2). Catalysed by glutamine synthetase: glnA (O3M_24450).
* L-Glutamine => Ammonia + L-Glutamate. L-Glutamine + H2O <=> L-Glutamate + Ammonia (R00256, EC 3.5.1.2, 6.3.5.5). Catalysed by glutaminase: O3M_12820, O3M_19040; carbamoyl-phosphate synthase large subunit: carB (O3M_21280); carbamoyl-phosphate synthase small subunit: O3M_21285.
* L-Glutamine => Carbamoyl phosphate. 2 ATP + L-Glutamine + HCO3- + H2O <=> 2 ADP + Orthophosphate + L-Glutamate + Carbamoyl phosphate (R00575, EC 6.3.5.5). Catalysed by carbamoyl-phosphate synthase large subunit: carB; carbamoyl-phosphate synthase small subunit: O3M_21285.
* 2-Oxoglutaramate => 2-Oxoglutarate. 2-Oxoglutaramate + H2O <=> 2-Oxoglutarate + Ammonia (R00269, EC 3.5.1.3). Catalysed by omega-amidase: O3M_20265.
* L-Glutamine => D-Glucosamine 6-phosphate. L-Glutamine + D-Fructose 6-phosphate <=> L-Glutamate + D-Glucosamine 6-phosphate (R00768, EC 2.6.1.16). Catalysed by glutamine---fructose-6-phosphate transaminase (isomerizing): O3M_25095.
* L-Glutamine => 5-Phosphoribosylamine. 5-Phosphoribosylamine + Diphosphate + L-Glutamate <=> L-Glutamine + 5-Phospho-alpha-D-ribose 1-diphosphate + H2O (R01072, EC 2.4.2.14). Catalysed by amidophosphoribosyltransferase: O3M_07885.
* (S)-1-Pyrroline-5-carboxylate <=> L-Glutamate. (S)-1-Pyrroline-5-carboxylate + NAD+ + 2 H2O <=> L-Glutamate + NADH + H+ (R00707, EC 1.2.1.88). Catalysed by RHH-type transcriptional regulator, proline utilization regulon repressor / proline dehydrogenase / delta 1-pyrroline-5-carboxylate dehydrogenase: putA (O3M_15890).
* (S)-1-Pyrroline-5-carboxylate <=> L-Glutamate. (S)-1-Pyrroline-5-carboxylate + NADP+ + 2 H2O <=> L-Glutamate + NADPH + H+ (R00708, EC 1.2.1.88). Catalysed by RHH-type transcriptional regulator, proline utilization regulon repressor / proline dehydrogenase / delta 1-pyrroline-5-carboxylate dehydrogenase: putA.
* L-Alanine <=> Pyruvate. L-Alanine + 2-Oxoglutarate <=> Pyruvate + L-Glutamate (R00258, EC 2.6.1.2). Catalysed by alanine-synthesizing transaminase: O3M_08000.
* 2-Oxosuccinamate => Oxaloacetate. 2-Oxosuccinamate + H2O <=> Oxaloacetate + Ammonia (R00348, EC 3.5.1.3). Catalysed by omega-amidase: O3M_20265.
* L-Aspartate <=> Oxaloacetate. L-Aspartate + 2-Oxoglutarate <=> Oxaloacetate + L-Glutamate (R00355, EC 2.6.1.1). Catalysed by aspartate aminotransferase: O3M_16680.
* L-Aspartate => Oxaloacetate. L-Aspartate + H2O + Oxygen <=> Oxaloacetate + Ammonia + Hydrogen peroxide (R00357, EC 1.4.3.16). Catalysed by L-aspartate oxidase: O3M_06580.
* L-Aspartate => L-Asparagine. ATP + L-Aspartate + Ammonia <=> AMP + Diphosphate + L-Asparagine (R00483, EC 6.3.1.1). Catalysed by aspartate--ammonia ligase: O3M_25020.
* L-Asparagine => L-Aspartate. L-Asparagine + H2O <=> L-Aspartate + Ammonia (R00485, EC 3.5.1.1). Catalysed by L-asparaginase: ansB (O3M_04710), ansA (O3M_11095); L-asparaginase / beta-aspartyl-peptidase: O3M_17180.
* L-Aspartate => Fumarate. L-Aspartate <=> Fumarate + Ammonia (R00490, EC 4.3.1.1). Catalysed by aspartate ammonia-lyase: aspA (O3M_22850).
* L-Aspartate <=> D-Aspartate (R00491, EC 5.1.1.13). Catalysed by aspartate racemase: O3M_15610.
* L-Aspartate <=> L-Asparagine. ATP + L-Aspartate + L-Glutamine + H2O <=> AMP + Diphosphate + L-Asparagine + L-Glutamate (R00578, EC 6.3.5.4). Catalysed by asparagine synthase (glutamine-hydrolysing): asnB (O3M_18250).
* L-Aspartate => N6-(1,2-Dicarboxyethyl)-AMP. GTP + IMP + L-Aspartate <=> GDP + Orthophosphate + N6-(1,2-Dicarboxyethyl)-AMP (R01135, EC 6.3.4.4). Catalysed by adenylosuccinate synthase: O3M_22665.
* N6-(1,2-Dicarboxyethyl)-AMP => Fumarate. N6-(1,2-Dicarboxyethyl)-AMP <=> Fumarate + AMP (R01083, EC 4.3.2.2). Catalysed by adenylosuccinate lyase: O3M_14880.
* L-Aspartate => N-Carbamoyl-L-aspartate. Carbamoyl phosphate + L-Aspartate <=> Orthophosphate + N-Carbamoyl-L-aspartate (R01397, EC 2.1.3.2). Catalysed by aspartate carbamoyltransferase catalytic subunit: pyrB (O3M_22315); aspartate carbamoyltransferase regulatory subunit: O3M_22320.
* L-Aspartate => N-(L-Arginino)succinate. ATP + L-Citrulline + L-Aspartate <=> AMP + Diphosphate + N-(L-Arginino)succinate (R01954, EC 6.3.4.5). Catalysed by argininosuccinate synthase: O3M_03120.
* N-(L-Arginino)succinate => Fumarate. N-(L-Arginino)succinate <=> Fumarate + L-Arginine (R01086, EC 4.3.2.1). Catalysed by argininosuccinate lyase: O3M_23950.

## Modules complete in this genome
* GABA (gamma-Aminobutyrate) shunt (M00027)
